Thiamine metabolism - Shewanella baltica OS185
KEGG pathway sbm00730
Organism: Shewanella baltica OS185 (Prokaryotes > Bacteria > other Gammaproteobacteria > Shewanella)
The steps and any description are KEGG's general ones. This genome's genes are matched to them by orthology.
Class: Metabolism > Metabolism of cofactors and vitamins

Thiamine biosynthesis, prokaryotes, AIR (+ DXP/tyrosine) => TMP/TPP (module M00127, complete in this genome):
Step 1: Sulfur-carrier protein => Adenylyl-[sulfur-carrier protein]. Sulfur-carrier protein + ATP <=> Adenylyl-[sulfur-carrier protein] + Diphosphate (R07459, EC 2.7.7.73). Catalysed by sulfur carrier protein ThiS adenylyltransferase: Shew185_2321.
Step 2: Adenylyl-[sulfur-carrier protein] => Thiocarboxy-[sulfur-carrier protein]. [Enzyme]-S-sulfanylcysteine + Adenylyl-[sulfur-carrier protein] + Reduced acceptor <=> AMP + Thiocarboxy-[sulfur-carrier protein] + [Enzyme]-cysteine + Acceptor (R07461, EC 2.8.1.4). Catalysed by tRNA uracil 4-sulfurtransferase: Shew185_1348.
Step 3: New starting compound: L-Tyrosine => Iminoglycine. L-Tyrosine + S-Adenosyl-L-methionine + Reduced acceptor <=> Iminoglycine + 4-Cresol + 5'-Deoxyadenosine + L-Methionine + Acceptor (R10246, EC 4.1.99.19). Catalysed by 2-iminoacetate synthase: Shew185_2318.
Step 4: 1-Deoxy-D-xylulose 5-phosphate + Iminoglycine + Thiocarboxy-[sulfur-carrier protein] => 2-[(2R,5Z)-2-Carboxy-4-methylthiazol-5(2H)-ylidene]ethyl phosphate. 1-Deoxy-D-xylulose 5-phosphate + Iminoglycine + Thiocarboxy-[sulfur-carrier protein] <=> 2-[(2R,5Z)-2-Carboxy-4-methylthiazol-5(2H)-ylidene]ethyl phosphate + Sulfur-carrier protein + 2 H2O (R10247, EC 2.8.1.10). Catalysed by thiazole synthase: Shew185_2319.
Step 5: 2-[(2R,5Z)-2-Carboxy-4-methylthiazol-5(2H)-ylidene]ethyl phosphate => 2-(2-Carboxy-4-methylthiazol-5-yl)ethyl phosphate. Reaction R09977. No gene is listed for this step.
Step 6: New starting compound: Aminoimidazole ribotide => 4-Amino-2-methyl-5-(phosphooxymethyl)pyrimidine. Aminoimidazole ribotide + S-Adenosyl-L-methionine <=> 4-Amino-2-methyl-5-(phosphooxymethyl)pyrimidine + 5'-Deoxyadenosine + L-Methionine + Formate + CO (R03472, EC 4.1.99.17). Catalysed by phosphomethylpyrimidine synthase: Shew185_2323.
Step 7: 4-Amino-2-methyl-5-(phosphooxymethyl)pyrimidine => 4-Amino-5-hydroxymethyl-2-methylpyrimidine diphosphate. ATP + 4-Amino-2-methyl-5-(phosphooxymethyl)pyrimidine <=> ADP + 4-Amino-5-hydroxymethyl-2-methylpyrimidine diphosphate (R04509, EC 2.7.4.7). Catalysed by hydroxymethylpyrimidine kinase / phosphomethylpyrimidine kinase / thiamine-phosphate diphosphorylase: Shew185_2322.
Step 8: 4-Amino-5-hydroxymethyl-2-methylpyrimidine diphosphate + 2-(2-Carboxy-4-methylthiazol-5-yl)ethyl phosphate => Thiamin monophosphate. 4-Amino-5-hydroxymethyl-2-methylpyrimidine diphosphate + 2-(2-Carboxy-4-methylthiazol-5-yl)ethyl phosphate <=> Thiamin monophosphate + Diphosphate + CO2 (R10712, EC 2.5.1.3). Catalysed by hydroxymethylpyrimidine kinase / phosphomethylpyrimidine kinase / thiamine-phosphate diphosphorylase: Shew185_2322.
Step 9: Thiamin monophosphate => Thiamin diphosphate. ATP + Thiamin monophosphate <=> ADP + Thiamin diphosphate (R00617, EC 2.7.4.16). Catalysed by thiamine-monophosphate kinase: Shew185_3153.

Thiamine salvage pathway, HMP/HET => TMP (module M00899, partly present):
Step 1: 5-(2-Hydroxyethyl)-4-methylthiazole => 4-Methyl-5-(2-phosphooxyethyl)thiazole. Reaction R04448. No gene is listed for this step.
Step 2: New starting compound: 4-Amino-5-hydroxymethyl-2-methylpyrimidine => 4-Amino-2-methyl-5-(phosphooxymethyl)pyrimidine. ATP + 4-Amino-5-hydroxymethyl-2-methylpyrimidine <=> ADP + 4-Amino-2-methyl-5-(phosphooxymethyl)pyrimidine (R03471, EC 2.7.1.49). Catalysed by hydroxymethylpyrimidine kinase / phosphomethylpyrimidine kinase / thiamine-phosphate diphosphorylase: Shew185_2322.
Step 3: 4-Amino-2-methyl-5-(phosphooxymethyl)pyrimidine => 4-Amino-5-hydroxymethyl-2-methylpyrimidine diphosphate. Reaction R04509 (Shew185_2322), as in step 7 of module M00127.
Step 4: 4-Amino-5-hydroxymethyl-2-methylpyrimidine diphosphate + 4-Methyl-5-(2-phosphooxyethyl)thiazole => Thiamin monophosphate. 4-Amino-5-hydroxymethyl-2-methylpyrimidine diphosphate + 4-Methyl-5-(2-phosphooxyethyl)thiazole <=> Diphosphate + Thiamin monophosphate (R03223, EC 2.5.1.3). Catalysed by hydroxymethylpyrimidine kinase / phosphomethylpyrimidine kinase / thiamine-phosphate diphosphorylase: Shew185_2322.

Further reactions:
  Thiamin monophosphate => Thiamine. Thiamin monophosphate + H2O <=> Thiamine + Orthophosphate (R02135, EC 3.1.3.1). Catalysed by alkaline phosphatase: Shew185_0664, Shew185_0665, Shew185_0807.
  Thiamin diphosphate => Thiamin triphosphate. Thiamin diphosphate + ADP <=> Thiamin triphosphate + AMP (R11319, EC 2.7.4.3). Catalysed by adenylate kinase: Shew185_2584.
  D-Glyceraldehyde 3-phosphate + Pyruvate => 1-Deoxy-D-xylulose 5-phosphate. Pyruvate + D-Glyceraldehyde 3-phosphate <=> 1-Deoxy-D-xylulose 5-phosphate + CO2 (R05636, EC 2.2.1.7). Catalysed by 1-deoxy-D-xylulose-5-phosphate synthase: Shew185_1343.
  [Enzyme]-cysteine + L-Cysteine => [Enzyme]-S-sulfanylcysteine. [Enzyme]-cysteine + L-Cysteine <=> [Enzyme]-S-sulfanylcysteine + L-Alanine (R07460, EC 2.8.1.7). Catalysed by cysteine desulfurase: Shew185_2386.

Other genes on the map:
  Shew185_3775: ribosome small subunit-dependent GTPase

Modules complete in this genome:
  Thiamine biosynthesis, prokaryotes, AIR (+ DXP/tyrosine) => TMP/TPP (M00127)
